Model Exported from COBRA Toolbox (emilpaulitz/PCM), a genome-scale metabolic model of an organism or community that the file does not name: subsystems with one or two reactions (part 2 of 2)

MetaCyc:detoxification of reactive carbonyls in chloroplasts
- NADPH + H+, proton + Methylglyoxal → NADP+ + Hydroxyacetone in the chloroplast. aldose reductase (methylglyoxal) (EC 1.1.1.-), encoded by lcl_VAHF01000005.1_prot_TXG61457.1_745 or lcl_VAHF01000005.1_prot_TXG61979.1_1267 or lcl_VAHF01000009.1_prot_TXG55051.1_1538 or lcl_VAHF01000013.1_prot_TXG47565.1_826. Imported from aragem model, gpr from Uniprot

MetaCyc:methylglyoxal degradation III
- NADPH + H+, proton + Methylglyoxal → NADP+ + Hydroxyacetone in the chloroplast. aldose reductase (methylglyoxal) (EC 1.1.1.-), encoded by lcl_VAHF01000005.1_prot_TXG61457.1_745 or lcl_VAHF01000005.1_prot_TXG61979.1_1267 or lcl_VAHF01000009.1_prot_TXG55051.1_1538 or lcl_VAHF01000013.1_prot_TXG47565.1_826. Imported from aragem model, gpr from Uniprot

MetaCyc:putrescine degradation IV
- H2O, water + NAD+ + 4-Aminobutyraldehyde → NADH + H+, proton + 4-Aminobutanoate in the chloroplast. 4-aminobutanal:NAD+ 1-oxidoreductase; (EC 1.2.1.19, 1.2.1.3), encoded by lcl_VAHF01000011.1_prot_TXG50340.1_182. Imported from aragem model, gpr from Uniprot

MetaCyc:glycine betaine biosynthesis III (plants)
- H2O, water + NAD+ + Betaine aldehyde ⇌ NADH + 2 H+, proton + Betaine in the chloroplast. p-cumic alcohol:NAD+ oxidoreductase (EC 1.2.1.8), encoded by lcl_VAHF01000011.1_prot_TXG50340.1_182. Imported from aragem model, gpr from Uniprot

MetaCyc:selenate reduction
- Adenosine 5-triphosphate + H+, proton + Selenate → Diphosphate, Pyrophosphate + Adenylyl selenate in the chloroplast. ATP:selenate adenylyltransferase (EC 2.7.7.4), encoded by EZV62_000717 or lcl_VAHF01000001.1_prot_TXG72138.1_717 or lcl_VAHF01000010.1_prot_TXG52086.1_269. Imported from aragem model, gpr from Uniprot

MetaCyc:rubber biosynthesis
- 3 H+, proton + [PR0101] Isopentenyl_diphosphate + [PR010301] trans_trans-Farnesyl_diphosphate → Diphosphate, Pyrophosphate + trans,trans,cis-Geranylgeranyl diphosphate in the chloroplast. farnesyl diphosphate:isopentenyl diphosphate farnesyl cistransferase (EC 2.5.1.-), encoded by lcl_VAHF01000003.1_prot_TXG66624.1_1543. Imported from aragem model, gpr from Uniprot

Carotenoid biosynthesis
- 7,9,7',9'-tetracis-Lycopene → Lycopene in the chloroplast. 7,9,7',9'-tetracis-lycopene cis-trans-isomerase (EC 5.2.1.13), encoded by lcl_VAHF01000007.1_prot_TXG58052.1_596 or lcl_VAHF01000007.1_prot_TXG58096.1_640. Imported from aragem model, gpr from Uniprot

MetaCyc:trans-lycopene biosynthesis II (oxygenic phototrophs and green sulfur bacteria)
- 7,9,7',9'-tetracis-Lycopene → Lycopene in the chloroplast. 7,9,7',9'-tetracis-lycopene cis-trans-isomerase (EC 5.2.1.13), encoded by lcl_VAHF01000007.1_prot_TXG58052.1_596 or lcl_VAHF01000007.1_prot_TXG58096.1_640. Imported from aragem model, gpr from Uniprot
- 9,15,9'-tricis-zeta-Carotene ⇌ 9,9'-dicis-zeta-Carotene in the chloroplast. 9,15,9'-tricis-zeta-carotene cis-trans-isomerase (EC 5.2.1.12), encoded by EZV62_001496.

alpha-Linolenic acid metabolism
- 9(S)-HPOT ⇌ H2O, water + 9,10-EOT in the chloroplast. rxn07655 (EC 4.2.1.92), encoded by EZV62_021471.

MetaCyc:D-sorbitol degradation I
- Adenosine 5-triphosphate + H+, proton + beta-D-Fructose ⇌ Adenosine 5-diphosphate + D-Fructose 6-phosphate in the chloroplast. ATP:D-fructose 6-phosphotransferase (EC 2.7.1.1, 2.7.1.4), encoded by EZV62_004891 or EZV62_021236.

MetaCyc:nonaprenyl diphosphate biosynthesis I
- 3 H+, proton + 7 [PR0101] Isopentenyl_diphosphate + Geranyl_diphosphate → 7 Diphosphate, Pyrophosphate + all-trans-Nonaprenyl diphosphate in the chloroplast. geranyl-diphosphate:isopentenyl-diphosphate transtransferase (adding 7 isopentenyl units) (EC 2.5.1.84), encoded by lcl_VAHF01000003.1_prot_TXG66624.1_1543. Imported from aragem model, gpr from Uniprot

MetaCyc:nonaprenyl diphosphate biosynthesis II
- 3 H+, proton + 5 [PR0101] Isopentenyl_diphosphate + Geranylgeranyl_diphosphate → 5 Diphosphate, Pyrophosphate + all-trans-Nonaprenyl diphosphate in the chloroplast. geranylgeranyl-diphosphate:isopentenyl-diphosphate transtransferase (adding 5 isopentenyl units; 2.5.1.85, encoded by lcl_VAHF01000003.1_prot_TXG66624.1_1543.

MetaCyc:L-arginine degradation I (arginase pathway)
- H2O, water + L-Arginine ⇌ L-Ornithine + Urea in the chloroplast. L-arginine amidinohydrolase (EC 3.5.3.1), encoded by lcl_VAHF01000004.1_prot_TXG62678.1_254. Imported from aragem model, gpr from Uniprot
- alpha-Ketoglutarate, 2-Oxoglutarate + L-Ornithine + H+, proton ⇌ Glutamate + L-glutamic in the chloroplast. L-ornithine:2-oxo-acid aminotransferase (EC 2.6.1.13), no gene assigned. Evidence and GPR from Uniprot or BRENDA

MetaCyc:putrescine biosynthesis III
- H2O, water + L-Arginine ⇌ L-Ornithine + Urea in the chloroplast. L-arginine amidinohydrolase (EC 3.5.3.1), encoded by lcl_VAHF01000004.1_prot_TXG62678.1_254. Imported from aragem model, gpr from Uniprot

MetaCyc:salicylate biosynthesis I
- 2 H+, proton + Chorismate ⇌ Isochorismate in the chloroplast. chorismate hydroxymutase (EC 5.4.4.2), no gene assigned.

MetaCyc:salicylate biosynthesis II
- 2 H+, proton + Chorismate ⇌ Isochorismate in the chloroplast. chorismate hydroxymutase (EC 5.4.4.2), no gene assigned.

Salicylic acid biosynthesis
- 2 H+, proton + Chorismate ⇌ Isochorismate in the chloroplast. chorismate hydroxymutase (EC 5.4.4.2), no gene assigned.
- Isochorismate [chloroplast] → Isochorismate [cytosol]. Isochorismate transporter, precursor for SA production, no gene assigned.

MetaCyc:4-amino-2-methyl-5-diphosphomethylpyrimidine biosynthesis I
- S-Adenosylmethionine + 5-Aminoimidazole ribonucleotide ⇌ Formate + L-Methionine + H+, proton + 5'-Deoxyadenosine + 4-Amino-2-methyl-5-(phosphooxymethyl)pyrimidine + CO in the chloroplast. 5-amino-1-(5-phospho-D-ribosyl)imidazole formate-lyase (decarboxylating, 4-amino-2-methyl-5-phosphomethylpyrimidine-forming) (EC 4.1.99.17), encoded by EZV62_002847 or lcl_VAHF01000001.1_prot_TXG74268.1_2847.

MetaCyc:mannitol degradation II
- Adenosine 5-triphosphate + D-Mannose → Adenosine 5-diphosphate + H+, proton + D-Mannose 6-phosphate in the chloroplast. ATP:D-mannose 6-phosphotransferase (EC 2.7.1.1), encoded by EZV62_021236.
- 2 H+, proton + D-Mannose 6-phosphate → D-Fructose 6-phosphate in the chloroplast. D-mannose-6-phosphate aldose-ketose-isomerase (EC 5.3.1.8), encoded by Potri.004G099100 or Potri.017G115500. Evidence and GPR from Uniprot or BRENDA

MetaCyc:L-ascorbate biosynthesis I (plants, L-galactose pathway)
- H2O, water + beta-L-Galactose 1-phosphate → Orthophosphate + 2 H+, proton + L-Galactose in the chloroplast. beta-L-galactose-1-phosphate phosphohydrolase (EC 3.1.3.93), encoded by EZV62_011596. Imported from aragem model, gpr from Uniprot

Benzoate degradation
- NAD+ + CoA + Acetaldehyde ⇌ NADH + [FA0705] CoA 2:0 [Acetyl coenzyme A] + H+, proton in the chloroplast. acetaldehyde:NAD+ oxidoreductase (CoA-acetylating) (EC 1.2.1.10), no gene assigned. Imported from aragem model, gpr from Uniprot
- 2 [FA0705] CoA 2:0 [Acetyl coenzyme A] + 4 H+, proton ⇌ CoA + Acetoacetyl-CoA in the chloroplast. acetyl-CoA:acetyl-CoA C-acetyltransferase (EC 2.3.1.16, 2.3.1.9), encoded by lcl_VAHF01000009.1_prot_TXG55556.1_2043. Evidence and GPR from Uniprot or BRENDA

Dioxin degradation
- NAD+ + CoA + Acetaldehyde ⇌ NADH + [FA0705] CoA 2:0 [Acetyl coenzyme A] + H+, proton in the chloroplast. acetaldehyde:NAD+ oxidoreductase (CoA-acetylating) (EC 1.2.1.10), no gene assigned. Imported from aragem model, gpr from Uniprot

Xylene degradation
- NAD+ + CoA + Acetaldehyde ⇌ NADH + [FA0705] CoA 2:0 [Acetyl coenzyme A] + H+, proton in the chloroplast. acetaldehyde:NAD+ oxidoreductase (CoA-acetylating) (EC 1.2.1.10), no gene assigned. Imported from aragem model, gpr from Uniprot

MetaCyc:L-glutamate degradation I
- H2O, water + NAD+ + Glutamate ⇌ NADH + Ammonia + alpha-Ketoglutarate, 2-Oxoglutarate + H+, proton in the chloroplast. L-glutamate:NAD+ oxidoreductase (deaminating) (EC 1.4.1.14, 1.4.1.2, 1.4.1.3), encoded by lcl_VAHF01000002.1_prot_TXG71224.1_3081. Imported from aragem model, gpr from Uniprot

MetaCyc:vitamin E biosynthesis (tocotrienols)
- S-Adenosylmethionine + 6-Geranylgeranyl-2-methylbenzene-1,4-diol ⇌ Adenosylhomocysteine + H+, proton + 6-Geranylgeranyl-2,3-dimethylbenzene-1,4-diol in the chloroplast. S-adenosyl-L-methionine:6-geranylgeranyl-2-methylbenzene-1,4-diol C3-methyltransferase (EC 2.1.1.295), encoded by EZV62_000722 or EZV62_010722 or lcl_VAHF01000004.1_prot_TXG63728.1_1304.

MetaCyc:putrescine biosynthesis I
- H2O, water + Agmatine → Urea + Putrescine in the chloroplast. agmatine amidinohydrolase (EC 3.5.3.11), encoded by lcl_VAHF01000004.1_prot_TXG62678.1_254. Imported from aragem model, gpr from Uniprot

Metabolism of xenobiotics by cytochrome P450
- NADPH + O2, oxygen + H+, proton + 1,2-Dibromoethane → H2O, water + NADP+ + Hydrobromic acid + 2-Bromoacetaldehyde in the chloroplast. 1,2-dibromoethane,NADPH:oxygen oxidoreductase (RH-hydroxylating or -epoxidizing) (EC 1.14.14.-), encoded by lcl_VAHF01000007.1_prot_TXG58397.1_941. Imported from aragem model, gpr from Uniprot

MetaCyc:phytosterol biosynthesis (plants)
- S-Adenosylmethionine + 24-Methylenelophenol → Adenosylhomocysteine + H+, proton + 24-Ethylidenelophenol in the chloroplast. S-adenosyl-L-methionine:24-methylenelophenol C-methyltransferase (EC 2.1.1.143), encoded by lcl_VAHF01000010.1_prot_TXG51986.1_169. Evidence and GPR from Uniprot or BRENDA

MetaCyc:phosphopantothenate biosynthesis I
- NADPH + H+, proton + 2-Dehydropantoate → NADP+ + (R)-Pantoate in the chloroplast. (R)-pantoate:NADP+ 2-oxidoreductase (EC 1.1.1.169), encoded by lcl_VAHF01000012.1_prot_TXG49934.1_1468. Evidence and GPR from Uniprot or BRENDA
- Adenosine 5-triphosphate + beta-Alanine + (R)-Pantoate → Diphosphate, Pyrophosphate + Adenosine 5-monophosphate + H+, proton + Pantothenate in the chloroplast. (R)-pantoate:beta-alanine ligase (AMP-forming) (EC 6.3.2.1), encoded by Potri.002G240800. Evidence and GPR from Uniprot or BRENDA

MetaCyc:salidroside biosynthesis
- NADH + H+, proton + 4-Hydroxyphenylacetaldehyde → NAD+ + 4-Hydroxyphenylethanol in the chloroplast. 4-hydroxyphenylethanol:NAD+ oxidoreductase (EC 1.1.1.90), encoded by lcl_VAHF01000002.1_prot_TXG70705.1_2562 or lcl_VAHF01000008.1_prot_TXG56106.1_376. Evidence and GPR from Uniprot or BRENDA

MetaCyc:hexaprenyl diphosphate biosynthesis
- 3 H+, proton + 3 [PR0101] Isopentenyl_diphosphate + [PR010301] trans_trans-Farnesyl_diphosphate → 3 Diphosphate, Pyrophosphate + all-trans-Hexaprenyl diphosphate in the chloroplast. (2E,6E)-farnesyl-diphosphate:isopentenyl-diphosphate farnesyltranstransferase (adding 3 isopentenyl units) (EC 2.5.1.83), encoded by lcl_VAHF01000003.1_prot_TXG66624.1_1543. Evidence and GPR from Uniprot or BRENDA

MetaCyc:heptaprenyl diphosphate biosynthesis
- 3 H+, proton + 4 [PR0101] Isopentenyl_diphosphate + [PR010301] trans_trans-Farnesyl_diphosphate → 4 Diphosphate, Pyrophosphate + all-trans-Heptaprenyl diphosphate in the chloroplast. (2E,6E)-farnesyl-diphosphate:isopentenyl-diphosphate farnesyltranstransferase (adding 4 isopentenyl units) (EC 2.5.1.30), encoded by lcl_VAHF01000003.1_prot_TXG66624.1_1543. Evidence and GPR from Uniprot or BRENDA

Pinene, camphor and geraniol degradation
- NAD+ + (+)-exo-5-Hydroxycamphor → NADH + H+, proton + (+)-Bornane-2,5-dione in the chloroplast. 5-exo-hydroxycamphor:NAD+ oxidoreductase (EC 1.1.1.327), encoded by lcl_VAHF01000002.1_prot_TXG70705.1_2562 or lcl_VAHF01000008.1_prot_TXG56106.1_376. Evidence and GPR from Uniprot or BRENDA

Phosphonate and phosphinate metabolism
- 2-Phosphinomethylmalate → 3-Phosphinomethylmalate in the chloroplast. 2-phosphinomethylmalate hydro-lyase [3-phosphinomethylmalate-forming]; (EC 4.2.1.166), encoded by lcl_VAHF01000003.1_prot_TXG67600.1_2519 or lcl_VAHF01000006.1_prot_TXG59858.1_644. Evidence and GPR from Uniprot or BRENDA
- H2O, water + alpha-D-Ribose 1,2-cyclic phosphate 5-phosphate → D-Ribose 1,5-bisphosphate in the chloroplast. 5-phospho-alpha-D-ribose 1,2-cyclic phosphate 2-phosphohydrolase (alpha-D-ribose 1,5-bisphosphate-forming) (EC 3.1.4.55), encoded by Potri.003G040200 or Potri.011G081600 or Potri.003G036800. Evidence and GPR from Uniprot or BRENDA

MetaCyc:plastoquinol-9 biosynthesis I
- O2, oxygen + 3-(4-Hydroxyphenyl)pyruvate → CO2, carbon dioxide + Homogentisate in the chloroplast. 4-hydroxyphenylpyruvate:oxygen oxidoreductase (hydroxylating,decarboxylating); 1.13.11.27, encoded by AT1G06570.

Sesquiterpenoid and triterpenoid biosynthesis
- NAD+ + (2E,6E)-Farnesol → NADH + H+, proton + 2-trans,6-trans-Farnesal in the chloroplast. (2E,6E)-farnesol:NAD+ 1-oxidoreductase (EC 1.1.1.354), encoded by GRMZM5G836994_T01.CDS. Evidence and GPR from Uniprot or BRENDA

Flavonoid biosynthesis
- UDP-Glucose + Phloretin → Uridine diphosphate + H+, proton + Phlorizin in the chloroplast. UDP-alpha-D-glucose:phloretin 2'-O-D-glucosyltransferase (EC 2.4.1.357), encoded by GRMZM2G114354_T05.CDS or GRMZM2G114354_T01.CDS or GRMZM2G114354_T03.CDS or GRMZM2G114354_T02.CDS or GRMZM2G114354_T04.CDS. Evidence and GPR from Uniprot or BRENDA

MetaCyc:octaprenyl diphosphate biosynthesis
- 3 H+, proton + 5 [PR0101] Isopentenyl_diphosphate + [PR010301] trans_trans-Farnesyl_diphosphate → 5 Diphosphate, Pyrophosphate + all-trans-Octaprenyl diphosphate in the chloroplast. (2E,6E)-farnesyl-diphosphate:isopentenyl-diphosphate farnesyltranstransferase (adding 5 isopentenyl units) (EC 2.5.1.90), encoded by GRMZM2G112728_T05.CDS or GRMZM2G163809_T05.CDS or GRMZM2G112728_T03.CDS or GRMZM2G115077_T01.CDS or GRMZM2G112728_T01.CDS or GRMZM2G163809_T03.CDS or GRMZM2G163809_T06.CDS or GRMZM2G112728_T06.CDS or GRMZM2G112728_T04.CDS or GRMZM2G163809_T04.CDS or GRMZM2G112728_T02.CDS or GRMZM2G163809_T01.CDS or GRMZM2G163809_T02.CDS. Evidence and GPR from Uniprot or BRENDA

Styrene degradation
- 2 H+, proton + Fumarate + Acetoacetate → H2O, water + 4-Fumarylacetoacetate in the chloroplast. 4-fumarylacetoacetate fumarylhydrolase (EC 3.7.1.2), encoded by GRMZM2G177937_T02.CDS or GRMZM2G177937_T01.CDS or GRMZM2G177937_T03.CDS or GRMZM2G088305_T01.CDS or GRMZM2G029566_T02.CDS or GRMZM2G093359_T02.CDS or GRMZM2G029566_T01.CDS or GRMZM2G093359_T01.CDS or GRMZM2G029566_T03.CDS. Evidence and GPR from Uniprot or BRENDA
- H2O, water + H+, proton + Acrylamide → Ammonia + Acrylic acid in the chloroplast. AMID5 (EC 3.5.1.4), encoded by GRMZM2G022192_T01.CDS or GRMZM5G819320_T01.CDS or GRMZM2G022192_T03.CDS or GRMZM5G819320_T02.CDS or GRMZM2G022192_T02.CDS or GRMZM2G443495_T02.CDS or GRMZM2G053466_T07.CDS or GRMZM2G169087_T01.CDS or GRMZM2G117614_T01.CDS or GRMZM2G053466_T08.CDS or GRMZM2G117614_T04.CDS or GRMZM2G111309_T01.CDS or GRMZM2G053466_T04.CDS or GRMZM2G443495_T04.CDS or GRMZM2G443495_T05.CDS or GRMZM2G159542_T02.CDS or GRMZM2G117614_T03.CDS or GRMZM2G443495_T01.CDS or GRMZM2G053466_T03.CDS or GRMZM2G159542_T01.CDS or GRMZM2G053466_T01.CDS or GRMZM2G053466_T02.CDS or GRMZM2G103825_T01.CDS or GRMZM2G023023_T01.CDS or GRMZM2G053466_T06.CDS or GRMZM2G443495_T03.CDS or GRMZM2G117614_T02.CDS or GRMZM2G053466_T05.CDS. Evidence and GPR from Uniprot or BRENDA

MetaCyc:L-arginine degradation X (arginine monooxygenase pathway)
- H2O, water + H+, proton + 4-Guanidinobutanamide → Ammonia + 4-Guanidinobutanoate in the chloroplast. 4-guanidinobutanamide amidohydrolase (EC 3.5.1.4), encoded by GRMZM2G022192_T01.CDS or GRMZM5G819320_T01.CDS or GRMZM2G022192_T03.CDS or GRMZM5G819320_T02.CDS or GRMZM2G022192_T02.CDS or GRMZM2G443495_T02.CDS or GRMZM2G053466_T07.CDS or GRMZM2G169087_T01.CDS or GRMZM2G117614_T01.CDS or GRMZM2G053466_T08.CDS or GRMZM2G117614_T04.CDS or GRMZM2G111309_T01.CDS or GRMZM2G053466_T04.CDS or GRMZM2G443495_T04.CDS or GRMZM2G443495_T05.CDS or GRMZM2G159542_T02.CDS or GRMZM2G117614_T03.CDS or GRMZM2G443495_T01.CDS or GRMZM2G053466_T03.CDS or GRMZM2G159542_T01.CDS or GRMZM2G053466_T01.CDS or GRMZM2G053466_T02.CDS or GRMZM2G103825_T01.CDS or GRMZM2G023023_T01.CDS or GRMZM2G053466_T06.CDS or GRMZM2G443495_T03.CDS or GRMZM2G117614_T02.CDS or GRMZM2G053466_T05.CDS. Evidence and GPR from Uniprot or BRENDA

MetaCyc:indole-3-acetate biosynthesis II
- H2O, water + H+, proton + (Indol-3-yl)acetamide → Ammonia + Indole-3-acetate in the chloroplast. indole-3-acetamide amidohydrolase (EC 3.5.1.4), encoded by GRMZM2G022192_T01.CDS or GRMZM5G819320_T01.CDS or GRMZM2G022192_T03.CDS or GRMZM5G819320_T02.CDS or GRMZM2G022192_T02.CDS or GRMZM2G443495_T02.CDS or GRMZM2G053466_T07.CDS or GRMZM2G169087_T01.CDS or GRMZM2G117614_T01.CDS or GRMZM2G053466_T08.CDS or GRMZM2G117614_T04.CDS or GRMZM2G111309_T01.CDS or GRMZM2G053466_T04.CDS or GRMZM2G443495_T04.CDS or GRMZM2G443495_T05.CDS or GRMZM2G159542_T02.CDS or GRMZM2G117614_T03.CDS or GRMZM2G443495_T01.CDS or GRMZM2G053466_T03.CDS or GRMZM2G159542_T01.CDS or GRMZM2G053466_T01.CDS or GRMZM2G053466_T02.CDS or GRMZM2G103825_T01.CDS or GRMZM2G023023_T01.CDS or GRMZM2G053466_T06.CDS or GRMZM2G443495_T03.CDS or GRMZM2G117614_T02.CDS or GRMZM2G053466_T05.CDS. Evidence and GPR from Uniprot or BRENDA

MetaCyc:pyrimidine deoxyribonucleotides dephosphorylation
- H2O, water + H+, proton + dUTP → Diphosphate, Pyrophosphate + dUMP in the chloroplast. dUTP nucleotidohydrolase (EC 3.6.1.23), encoded by unknown gene. Evidence and GPR from Uniprot or BRENDA

MetaCyc:1D-myo-inositol hexakisphosphate biosynthesis III (Spirodela polyrrhiza)
- Adenosine 5-triphosphate + H+, proton + myo-Inositol → Adenosine 5-diphosphate + 1D-myo-Inositol 3-phosphate in the chloroplast. ATP:1D-myo-inositol 3-phosphotransferase; (EC 2.7.1.64), encoded by unknown gene. Evidence and GPR from Uniprot or BRENDA

MetaCyc:UDP-beta-L-arabinose biosynthesis I (from UDP-alpha-D-xylose)
- UDP-L-arabinose ⇌ UDP-D-xylose in the chloroplast. UDP-L-arabinose 4-epimerase (EC 5.1.3.5), encoded by Potri.016G020000 or Potri.011G156100 or Potri.001G459700 or Potri.006G022000. Evidence and GPR from Uniprot or BRENDA

MetaCyc:tetrahydrofolate biosynthesis I
- 4-Aminobenzoate; p-ABA + 6-Hydroxymethyl-7,8-dihydropterin diphosphate → Diphosphate, Pyrophosphate + 3 H+, proton + Dihydropteroate in the chloroplast. (7,8-dihydropterin-6-yl)methyl diphosphate:4-aminobenzoate 2-amino-4-hydroxy-7,8-dihydropteridine-6-methenyltransferase (EC 2.5.1.15), no gene assigned. Evidence and GPR from Uniprot or BRENDA

MetaCyc:mannitol biosynthesis
- NADPH + 3 H+, proton + D-Mannose 6-phosphate → NADP+ + D-Mannitol 1-phosphate in the chloroplast. D-mannitol-1-phosphate:NADP+ 6-oxidoreductase (EC 1.1.1.224), encoded by Potri.014G144700 or Potri.009G125100. Evidence and GPR from Uniprot or BRENDA
- 2 H+, proton + D-Mannose 6-phosphate → D-Fructose 6-phosphate in the chloroplast. D-mannose-6-phosphate aldose-ketose-isomerase (EC 5.3.1.8), encoded by Potri.004G099100 or Potri.017G115500. Evidence and GPR from Uniprot or BRENDA

MetaCyc:UDP-alpha-D-galacturonate biosynthesis I (from UDP-D-glucuronate)
- UDP-glucuronate ⇌ UDP-D-galacturonate in the chloroplast. UDP-glucuronate 4-epimerase (EC 5.1.3.6), encoded by Potri.006G178500 or Potri.002G116800 or Potri.002G146500 or Potri.001G320000 or Potri.014G068400 or Potri.003G114600 or Potri.018G100400 or Potri.012G128200 or Potri.017G059100. Evidence and GPR from Uniprot or BRENDA

MetaCyc:phosphatidylethanolamine biosynthesis II
- Adenosine 5-triphosphate + H+, proton + Ethanolamine → Adenosine 5-diphosphate + Ethanolamine phosphate in the chloroplast. ATP:ethanolamine O-phosphotransferase (EC 2.7.1.82), encoded by Potri.002G063700 or Potri.005G197500 or Potri.003G193000 or Potri.001G032000 or Potri.006G120700. Evidence and GPR from Uniprot or BRENDA

MetaCyc:pyrimidine ribonucleosides salvage II
- H2O, water + H+, proton + Cytidine → Ammonia + Uridine in the chloroplast. cytidine aminohydrolase (EC 3.5.4.5), encoded by Potri.006G150600 or Potri.018G066400. Evidence and GPR from Uniprot or BRENDA

MetaCyc:coenzyme A biosynthesis II (eukaryotic)
- (R)-4'-Phosphopantothenoyl-L-cysteine → CO2, carbon dioxide + Pantetheine 4'-phosphate in the chloroplast. N-[(R)-4'-phosphopantothenoyl]-L-cysteine carboxy-lyase (EC 4.1.1.36), encoded by Potri.015G089600 or Potri.015G089400. Evidence and GPR from Uniprot or BRENDA
- Adenosine 5-triphosphate + H+, proton + Pantetheine 4'-phosphate → Diphosphate, Pyrophosphate + Dephospho-CoA in the chloroplast. ATP:pantetheine-4'-phosphate adenylyltransferase (EC 2.7.7.3), no gene assigned. Evidence and GPR from Uniprot or BRENDA

MetaCyc:UDP-alpha-D-xylose biosynthesis
- UDP-glucuronate → CO2, carbon dioxide + UDP-D-xylose in the chloroplast. UDP-D-glucuronate carboxy-lyase (UDP-D-xylose-forming) (EC 4.1.1.35), encoded by Potri.004G189900 or Potri.009G150600 or Potri.014G129200 or Potri.002G204400 or Potri.016G080500 or Potri.008G053100 or Potri.006G214000 or Potri.001G237200 or Potri.010G207200. Evidence and GPR from Uniprot or BRENDA

MetaCyc:urea degradation II
- H2O, water + 2 H+, proton + Urea → CO2, carbon dioxide + 2 Ammonia in the chloroplast. urea amidohydrolase (EC 3.5.1.5), encoded by Potri.008G177900. Evidence and GPR from Uniprot or BRENDA

MetaCyc:pseudouridine degradation
- Adenosine 5-triphosphate + H+, proton + Pseudouridine → Adenosine 5-diphosphate + Pseudouridine 5'-phosphate in the chloroplast. ATP:pseudouridine 5'-phosphotransferase (EC 2.7.1.83), encoded by Potri.004G151600 or Potri.004G152100. Evidence and GPR from Uniprot or BRENDA
- 2 H+, proton + Uracil + D-Ribose 5-phosphate ⇌ H2O, water + Pseudouridine 5'-phosphate in the chloroplast. uracil hydro-lyase (adding D-ribose 5-phosphate;pseudouridine-5'-phosphate-forming) (EC 4.2.1.70), encoded by Potri.013G154200 or Potri.009G048600 or Potri.002G014366 or Potri.005G199300 or Potri.002G014432 or Potri.005G247000 or Potri.001G254001. Evidence and GPR from Uniprot or BRENDA

MetaCyc:GDP-L-fucose biosynthesis II (from L-fucose)
- Adenosine 5-triphosphate + H+, proton + L-Fucose → Adenosine 5-diphosphate + L-Fucose 1-phosphate in the chloroplast. ATP:L-fucose 1-phosphotransferase (EC 2.7.1.52), encoded by Potri.002G174800 or Potri.014G101400. Evidence and GPR from Uniprot or BRENDA

MetaCyc:allantoin degradation to glyoxylate II
- H2O, water + H+, proton + (S)-Ureidoglycine → Ammonia + (S)-Ureidoglycolate in the chloroplast. ureidoglycine aminohydrolase; (EC 3.5.3.26), encoded by Potri.001G150800 or Potri.003G083600. Evidence and GPR from Uniprot or BRENDA
- H2O, water + 2 H+, proton + (S)-Ureidoglycolate → CO2, carbon dioxide + 2 Ammonia + Glyoxylate in the chloroplast. (S)-ureidoglycolate amidohydrolase (decarboxylating) (EC 3.5.1.116), encoded by Potri.010G076100. Evidence and GPR from Uniprot or BRENDA

Aminobenzoate degradation
- NADPH + O2, oxygen + H+, proton + Phenol → H2O, water + NADP+ + Catechol in the chloroplast. phenol,NADPH:oxogen oxidoreductase (2-hydroxylating) (EC 1.14.13.7), no gene assigned. Evidence and GPR from Uniprot or BRENDA

MetaCyc:VTC2 cycle
- D-Mannose 1-phosphate + GDP-L-galactose → beta-L-Galactose 1-phosphate + GDP-mannose in the chloroplast. GDP-beta-L-galactose:hexose 1-phosphate guanylyltransferase (EC 2.7.7.69), encoded by Potri.001G355600 or Potri.011G087200 or Potri.017G126100. Evidence and GPR from Uniprot or BRENDA

MetaCyc:biotin biosynthesis from 8-amino-7-oxononanoate I
- S-Adenosylmethionine + 8-Amino-7-oxononanoate ⇌ S-Adenosyl-4-methylthio-2-oxobutanoate + 7,8-Diaminononanoate in the chloroplast. S-adenosyl-L-methionine:8-amino-7-oxononanoate aminotransferase (EC 2.6.1.62), encoded by Potri.006G170400 or Potri.018G095601. Evidence and GPR from Uniprot or BRENDA
- Adenosine 5-triphosphate + CO2, carbon dioxide + 7,8-Diaminononanoate → Adenosine 5-diphosphate + Orthophosphate + 2 H+, proton + Dethiobiotin in the chloroplast. 7,8-diaminononanoate:carbon-dioxide cyclo-ligase (EC 6.3.3.3), encoded by Potri.006G170400 or Potri.018G095601. Evidence and GPR from Uniprot or BRENDA

MetaCyc:UDP-alpha-D-galacturonate biosynthesis II (from D-galacturonate)
- Adenosine 5-triphosphate + H+, proton + D-Galacturonate → Adenosine 5-diphosphate + 1-Phospho-alpha-D-galacturonate in the chloroplast. ATP:D-galacturonate 1-phosphotransferase (EC 2.7.1.44), encoded by Potri.018G132300 or Potri.006G070500. Evidence and GPR from Uniprot or BRENDA

Polyketide sugar unit biosynthesis
- dTDP-4-oxo-6-deoxy-D-glucose → dTDP-4-dehydro-beta-L-rhamnose in the chloroplast. dTDP-4-dehydro-6-deoxy-alpha-D-glucose 3,5-epimerase; (EC 5.1.3.13), encoded by Potri.001G112000 or Potri.003G120000 or Potri.018G008800. Evidence and GPR from Uniprot or BRENDA
- NADPH + H+, proton + dTDP-4-dehydro-beta-L-rhamnose → NADP+ + dTDP-L-rhamnose in the chloroplast. dTDP-beta-L-rhamnose:NADP+ 4-oxidoreductase; (EC 1.1.1.133), encoded by Potri.001G112000 or Potri.003G120000 or Potri.018G008800. Evidence and GPR from Uniprot or BRENDA

MetaCyc:6-hydroxymethyl-dihydropterin diphosphate biosynthesis I
- H2O, water + 7,8-Dihydroneopterin 3'-triphosphate → Diphosphate, Pyrophosphate + 3 H+, proton + Dihydroneopterin phosphate in the chloroplast. 7,8-dihydroneopterin 3'-triphosphate diphosphohydrolase (EC 3.6.1.67), encoded by Potri.008G114300 or Potri.008G114400 or Potri.010G131700. Evidence and GPR from Uniprot or BRENDA
- 7,8-Dihydroneopterin → 6-(Hydroxymethyl)-7,8-dihydropterin + Glycolaldehyde in the chloroplast. 7,8-dihydroneopterin glycolaldehyde-lyase [6-(hydroxymethyl)-7,8-dihydropterin-forming] (EC 4.1.2.25), encoded by Potri.016G067200. Evidence and GPR from Uniprot or BRENDA

Steroid hormone biosynthesis
- NADP+ + Estradiol-17beta ⇌ NADPH + H+, proton + Estrone in the chloroplast. estradiol-17beta:NADP+ 17-oxidoreductase (EC 1.1.1.51, 1.1.1.62), encoded by Potri.005G136200 or Potri.019G114100 or Potri.014G185500 or Potri.T049500 or Potri.007G040900 or Potri.019G073200 or Potri.T163600 or Potri.016G048800 or Potri.012G101900 or Potri.013G100200 or Potri.016G048900 or Potri.015G099900 or Potri.015G100101 or Potri.015G100000 or Potri.T163700 or Potri.012G102000. Evidence and GPR from Uniprot or BRENDA

Anthocyanin biosynthesis
- UDP-Glucose + Cyanidin → Uridine diphosphate + H+, proton + Cyanidin 3-O-glucoside in the chloroplast. UDP-glucose:anthocyanidin 3-O-D-glucosyltransferase (EC 2.4.1.115), encoded by Potri.006G007300 or Potri.016G017400 or Potri.016G017166 or Potri.007G030300 or Potri.007G030200 or Potri.019G090400 or Potri.013G143900 or Potri.018G096000 or Potri.006G007501 or Potri.014G041800 or Potri.007G029800 or Potri.006G179700 or Potri.006G007100 or Potri.013G118700 or Potri.006G007200 or Potri.007G030500 or Potri.006G007700 or Potri.006G171000 or Potri.007G030400 or Potri.014G026300 or Potri.009G133300 or Potri.009G078400. Evidence and GPR from Uniprot or BRENDA

MetaCyc:anthocyanidin modification (Arabidopsis)
- UDP-Glucose + Cyanidin → Uridine diphosphate + H+, proton + Cyanidin 3-O-glucoside in the chloroplast. UDP-glucose:anthocyanidin 3-O-D-glucosyltransferase (EC 2.4.1.115), encoded by Potri.006G007300 or Potri.016G017400 or Potri.016G017166 or Potri.007G030300 or Potri.007G030200 or Potri.019G090400 or Potri.013G143900 or Potri.018G096000 or Potri.006G007501 or Potri.014G041800 or Potri.007G029800 or Potri.006G179700 or Potri.006G007100 or Potri.013G118700 or Potri.006G007200 or Potri.007G030500 or Potri.006G007700 or Potri.006G171000 or Potri.007G030400 or Potri.014G026300 or Potri.009G133300 or Potri.009G078400. Evidence and GPR from Uniprot or BRENDA

MetaCyc:allantoin degradation to ureidoglycolate I (urea producing)
- H2O, water + (S)-Allantoin → Allantoate in the chloroplast. (S)-allantoin amidohydrolase (EC 3.5.2.5), encoded by Potri.004G041800 or Potri.011G051100. Evidence and GPR from Uniprot or BRENDA
- H2O, water + Allantoate → Urea + (S)-Ureidoglycolate in the chloroplast. allantoate amidinohydrolase (EC 3.5.3.4), no gene assigned. Evidence and GPR from Uniprot or BRENDA

MetaCyc:GDP-L-fucose biosynthesis I (from GDP-D-mannose)
- GDP-mannose → H2O, water + GDP-4-dehydro-6-deoxy-D-mannose in the chloroplast. GDP-alpha-D-mannose 4,6-hydro-lyase (GDP-4-dehydro-alpha-D-rhamnose-forming); (EC 4.2.1.47), encoded by Potri.005G116200 or Potri.007G013900. Evidence and GPR from Uniprot or BRENDA

MetaCyc:L-asparagine degradation I
- H2O, water + L-Asparagine → Ammonia + Aspartate in the chloroplast. L-asparagine amidohydrolase (EC 3.5.1.1, 3.5.1.38, 3.5.5.4), encoded by Potri.004G199600 or Potri.006G207700 or Potri.009G161001 or Potri.016G074200 or Potri.002G122900 or Potri.014G080600 or Potri.012G063400 or Potri.014G022900. Evidence and GPR from Uniprot or BRENDA

MetaCyc:guanine and guanosine salvage III
- Adenosine 5-triphosphate + H+, proton + Guanosine → Adenosine 5-diphosphate + GMP in the chloroplast. ATP:guanosine 5'-phosphotransferase (EC 2.7.1.73), no gene assigned. Evidence and GPR from Uniprot or BRENDA

MetaCyc:4-aminobutanoate degradation I
- H2O, water + NAD+ + Succinate semialdehyde → NADH + H+, proton + Succinate in the chloroplast. succinate-semialdehyde:NAD+ oxidoreductase (EC 1.2.1.16, 1.2.1.24), encoded by Potri.016G102000 or Potri.010G174000 or Potri.008G081900. Evidence and GPR from Uniprot or BRENDA
- alpha-Ketoglutarate, 2-Oxoglutarate + H+, proton + 4-Aminobutanoate ⇌ Glutamate + Succinate semialdehyde in the chloroplast. 4-aminobutanoate:2-oxoglutarate aminotransferase (EC 2.6.1.19), encoded by Potri.016G018500 or Potri.006G020900. Evidence and GPR from Uniprot or BRENDA

MetaCyc:4-aminobutanoate degradation IV
- H2O, water + NAD+ + Succinate semialdehyde → NADH + H+, proton + Succinate in the chloroplast. succinate-semialdehyde:NAD+ oxidoreductase (EC 1.2.1.16, 1.2.1.24), encoded by Potri.016G102000 or Potri.010G174000 or Potri.008G081900. Evidence and GPR from Uniprot or BRENDA

MetaCyc:pyruvate fermentation to (S)-lactate
- NAD+ + (S)-Lactate ⇌ NADH + Pyruvate + 2 H+, proton in the chloroplast. (S)-lactate:NAD+ oxidoreductase (EC 1.1.1.27), encoded by Potri.003G111200 or Potri.001G122400. Evidence and GPR from Uniprot or BRENDA

MetaCyc:pyrimidine deoxyribonucleosides salvage
- H2O, water + H+, proton + Deoxycytidine → Ammonia + Deoxyuridine in the chloroplast. deoxycytidine aminohydrolase (EC 3.5.4.5), encoded by Potri.006G150600 or Potri.018G066400. Evidence and GPR from Uniprot or BRENDA

MetaCyc:S-methyl-5'-thioadenosine degradation I
- H2O, water + 5'-Methylthioadenosine → Adenine + 5-Methylthio-D-ribose in the chloroplast. methylthioadenosine methylthioribohydrolase (EC 3.2.2.16, 3.2.2.9), encoded by Potri.004G167200 or Potri.019G050200. Evidence and GPR from Uniprot or BRENDA
- Adenosine 5-triphosphate + H+, proton + 5-Methylthio-D-ribose → Adenosine 5-diphosphate + S-Methyl-5-thio-D-ribose 1-phosphate in the chloroplast. ATP:S5-methyl-5-thio-D-ribose 1-phosphotransferase (EC 2.7.1.100), encoded by Potri.009G094800 or Potri.001G299700. Evidence and GPR from Uniprot or BRENDA

MetaCyc:heme a biosynthesis
- H2O, water + 2 H+, proton + [PR010301] trans_trans-Farnesyl_diphosphate + Heme → Diphosphate, Pyrophosphate + Heme O in the chloroplast. (2E,6E)-farnesyl-diphosphate:protoheme IX farnesyltranstransferase (EC 2.5.1.141), encoded by Potri.002G216100. Evidence and GPR from Uniprot or BRENDA

Lipopolysaccharide biosynthesis
- H2O, water + UDP-3-O-(3-hydroxytetradecanoyl)-N-acetylglucosamine → Acetate + H+, proton + UDP-3-O-(3-hydroxytetradecanoyl)-D-glucosamine in the chloroplast. UDP-3-O-[(3R)-3-hydroxymyristoyl]-N-acetylglucosamine amidohydrolase (EC 3.5.1.108), encoded by Potri.010G106400 or Potri.T177300. Evidence and GPR from Uniprot or BRENDA

MetaCyc:fructose 2,6-bisphosphate biosynthesis
- Adenosine 5-triphosphate + H+, proton + D-Fructose 6-phosphate → Adenosine 5-diphosphate + beta-D-Fructose 2,6-bisphosphate in the chloroplast. ATP:D-fructose-6-phosphate 2-phosphotransferase (EC 2.7.1.105), encoded by Potri.014G145900 or Potri.005G037900 or Potri.001G279100 or Potri.009G073800. Evidence and GPR from Uniprot or BRENDA

MetaCyc:cyanide degradation
- Cysteine + Hydrogen cyanide ⇌ H+, proton + Hydrosulfide + 3-Cyano-L-alanine in the chloroplast. L-cysteine hydrogen-sulfide-lyase (adding HCN) (EC 4.4.1.9), encoded by Potri.002G160800 or Potri.014G086300. Evidence and GPR from Uniprot or BRENDA

MetaCyc:cyanide detoxification I
- Cysteine + Hydrogen cyanide ⇌ H+, proton + Hydrosulfide + 3-Cyano-L-alanine in the chloroplast. L-cysteine hydrogen-sulfide-lyase (adding HCN) (EC 4.4.1.9), encoded by Potri.002G160800 or Potri.014G086300. Evidence and GPR from Uniprot or BRENDA
- H2O, water + 3-Cyano-L-alanine → L-Asparagine in the chloroplast. L-asparagine hydro-lyase (3-cyanoalanine-forming) (EC 3.5.5.4, 4.2.1.65), encoded by Potri.004G199600 or Potri.006G207700 or Potri.009G161001 or Potri.016G074200. Evidence and GPR from Uniprot or BRENDA

MetaCyc:cinnamate esters biosynthesis
- UDP-Glucose + trans-Cinnamate → Uridine diphosphate + H+, proton + trans-Cinnamoyl beta-D-glucoside in the chloroplast. UDPglucose:trans-cinnamate beta-D-glucosyltransferase (EC 2.4.1.177), encoded by Potri.001G303400 or Potri.009G099100 or Potri.001G303801 or Potri.001G303500 or Potri.007G049600 or Potri.009G095500 or Potri.005G008100 or Potri.001G303700 or Potri.001G303000 or Potri.009G098966 or Potri.005G036100 or Potri.009G098400 or Potri.001G303600 or Potri.014G024900 or Potri.001G303200 or Potri.001G302300 or Potri.001G302400 or Potri.009G099032 or Potri.001G303300. Evidence and GPR from Uniprot or BRENDA

MetaCyc:D-mannose degradation I
- 2 H+, proton + D-Mannose 6-phosphate → D-Fructose 6-phosphate in the chloroplast. D-mannose-6-phosphate aldose-ketose-isomerase (EC 5.3.1.8), encoded by Potri.004G099100 or Potri.017G115500. Evidence and GPR from Uniprot or BRENDA

MetaCyc:coniferin metabolism
- H2O, water + Coniferin → Glucose + Coniferyl alcohol in the chloroplast. coniferin beta-D-glucosidase (EC 3.2.1.126), no gene assigned. Evidence and GPR from Uniprot or BRENDA

MetaCyc:glycerol degradation I
- Adenosine 5-triphosphate + Glycerol ⇌ Adenosine 5-diphosphate + H+, proton + sn-Glycerol 3-phosphate in the chloroplast. ATP:glycerol 3-phosphotransferase (EC 2.7.1.30), encoded by Potri.009G122300 or Potri.003G030900. Evidence and GPR from Uniprot or BRENDA

MetaCyc:UDP-beta-L-rhamnose biosynthesis
- UDP-Glucose + 2 H+, proton → H2O, water + UDP-4-dehydro-6-deoxy-D-glucose in the chloroplast. UDP-glucose 4,6-hydro-lyase (UDP-4-dehydro-6-deoxy-D-glucose-forming) (EC 4.2.1.76), encoded by Potri.001G383500 or Potri.011G103700 or Potri.006G272700. Evidence and GPR from Uniprot or BRENDA

MetaCyc:L-serine biosynthesis II
- Pyruvate + Serine + H+, proton ⇌ L-Alanine + Hydroxypyruvate in the chloroplast. L-serine:pyruvate aminotransferase (EC 2.6.1.51), encoded by Potri.001G253300 or Potri.009G047700. Evidence and GPR from Uniprot or BRENDA

MetaCyc:UDP-alpha-D-glucuronate biosynthesis (from myo-inositol)
- Adenosine 5-triphosphate + H+, proton + D-Glucuronate → Adenosine 5-diphosphate + D-Glucuronate 1-phosphate in the chloroplast. ATP:D-glucuronate 1-phosphotransferase (EC 2.7.1.43), encoded by Potri.001G343400. Evidence and GPR from Uniprot or BRENDA

Pentose and glucuronate interconversions
- Adenosine 5-triphosphate + H+, proton + D-Glucuronate → Adenosine 5-diphosphate + D-Glucuronate 1-phosphate in the chloroplast. ATP:D-glucuronate 1-phosphotransferase (EC 2.7.1.43), encoded by Potri.001G343400. Evidence and GPR from Uniprot or BRENDA
- H2O, water + 2 NAD+ + UDP-Glucose → 2 NADH + UDP-glucuronate in the chloroplast. UDP-glucose:NAD+ 6-oxidoreductase (EC 1.1.1.22), encoded by Potri.008G094300 or Potri.010G159800 or Potri.017G092000 or Potri.004G118600. Evidence and GPR from Uniprot or BRENDA

MetaCyc:trehalose biosynthesis I
- UDP-Glucose + D-Glucose 6-phosphate → Uridine diphosphate + H+, proton + alpha,alpha'-Trehalose 6-phosphate in the chloroplast. UDP-glucose:D-glucose-6-phosphate 1-alpha-D-glucosyltransferase (EC 2.4.1.15), encoded by Potri.001G139500 or Potri.006G175500 or Potri.015G074000 or Potri.010G104500 or Potri.018G097700 or Potri.008G136500 or Potri.012G078500 or Potri.011G070900 or Potri.003G094500 or Potri.004G061500 or Potri.001G383600 or Potri.011G103900 or Potri.004G064600. Evidence and GPR from Uniprot or BRENDA

MetaCyc:glycine biosynthesis
- L-Threonine ⇌ Glycine + Acetaldehyde in the chloroplast. L-threonine acetaldehyde-lyase (glycine-forming) (EC 4.1.2.48, 4.1.2.5), encoded by Potri.013G046400 or Potri.019G018500. Evidence and GPR from Uniprot or BRENDA

MetaCyc:UDP-alpha-D-glucuronate biosynthesis (from UDP-glucose)
- H2O, water + 2 NAD+ + UDP-Glucose → 2 NADH + UDP-glucuronate in the chloroplast. UDP-glucose:NAD+ 6-oxidoreductase (EC 1.1.1.22), encoded by Potri.008G094300 or Potri.010G159800 or Potri.017G092000 or Potri.004G118600. Evidence and GPR from Uniprot or BRENDA

MetaCyc:L-methionine degradation I (to L-homocysteine)
- H2O, water + Adenosylhomocysteine → Homocysteine + Adenosine in the chloroplast. S-adenosyl-L-homocysteine hydrolase (EC 3.13.2.1), encoded by Potri.001G320500 or Potri.017G059400. Evidence and GPR from Uniprot or BRENDA

MetaCyc:sphingolipid biosynthesis (plants)
- Adenosine 5-triphosphate + H+, proton + Sphinganine → Adenosine 5-diphosphate + Sphinganine 1-phosphate in the chloroplast. ATP:sphinganine 1-phosphotransferase (EC 2.7.1.91), encoded by Potri.010G255600 or Potri.011G043500 or Potri.008G002100. Evidence and GPR from Uniprot or BRENDA

Sphingolipid metabolism
- Adenosine 5-triphosphate + H+, proton + Sphinganine → Adenosine 5-diphosphate + Sphinganine 1-phosphate in the chloroplast. ATP:sphinganine 1-phosphotransferase (EC 2.7.1.91), encoded by Potri.010G255600 or Potri.011G043500 or Potri.008G002100. Evidence and GPR from Uniprot or BRENDA
- Sphinganine 1-phosphate → Hexadecanal + Ethanolamine phosphate in the chloroplast. sphinganine-1-phosphate pamlmitaldehyde-lyase (EC 4.1.2.27), encoded by Potri.003G168801 or Potri.001G059000. Evidence and GPR from Uniprot or BRENDA